A KEGG organism pathway
Organism: Virgibacillus sp. SK37 (Prokaryotes > Bacteria > Bacilli > Virgibacillus)
Derived from the reference map by orthology, which does not show that the pathway is active here.

Reaction sequence 1:
(1) Acetyl-CoA <=> Acetyl phosphate. Acetyl-CoA + Orthophosphate <=> CoA + Acetyl phosphate (R00230, EC 2.3.1.8). Catalysed by phosphate acetyltransferase: eutD (X953_17540).
(2) Acetyl phosphate <=> Acetate. ATP + Acetate <=> ADP + Acetyl phosphate (R00315, EC 2.7.2.1). Catalysed by acetate kinase: X953_08540.

Reaction sequence 2 (genes listed for only part of it):
(1) Acetyl-CoA => Pyruvate. Reaction R01196 or R10866. No gene is listed for this step.
(2) Pyruvate => Phosphoenolpyruvate. Reaction R00199 or R00206. No gene is listed for this step.
(3) Phosphoenolpyruvate => Oxaloacetate. Orthophosphate + Oxaloacetate <=> H2O + Phosphoenolpyruvate + CO2 (R00345, EC 4.1.1.31). Catalysed by phosphoenolpyruvate carboxylase: X953_19240.
- Alternative to steps 2-3: Pyruvate => Oxaloacetate. ATP + Pyruvate + HCO3- <=> ADP + Orthophosphate + Oxaloacetate (R00344, EC 6.4.1.1). Catalysed by pyruvate carboxylase: X953_12560.
(4) Oxaloacetate => (S)-Malate. (S)-Malate + NAD+ <=> Oxaloacetate + NADH + H+ (R00342, EC 1.1.1.37). Catalysed by malate dehydrogenase: X953_08735.
(5) (S)-Malate <=> Fumarate. (S)-Malate <=> Fumarate + H2O (R01082, EC 4.2.1.2). Catalysed by fumarate hydratase, class II: fumC (X953_05040).
(6) Fumarate <=> Succinate. Quinone + Succinate <=> Hydroquinone + Fumarate (R02164, EC 1.3.5.1). Catalysed by succinate dehydrogenase flavoprotein subunit: sdhA (X953_08975); succinate dehydrogenase iron-sulfur subunit: X953_08980; succinate dehydrogenase cytochrome b subunit: X953_08970.
(7) Succinate => Succinyl-CoA. ATP + Succinate + CoA <=> ADP + Orthophosphate + Succinyl-CoA (R00405, EC 6.2.1.5). Catalysed by succinyl-CoA synthetase alpha subunit: X953_12010; succinyl-CoA synthetase beta subunit: sucC (X953_12015).
(8) Succinyl-CoA => 2-Oxoglutarate. Reaction R01197. No gene is listed for this step.
(9) 2-Oxoglutarate => Isocitrate. Isocitrate + NADP+ <=> 2-Oxoglutarate + CO2 + NADPH + H+ (R00267, EC 1.1.1.42). Catalysed by isocitrate dehydrogenase: X953_08730.
(10) Isocitrate => cis-Aconitate. Isocitrate <=> cis-Aconitate + H2O (R01900, EC 4.2.1.3). Catalysed by aconitate hydratase: X953_12970, X953_02320, X953_11395.
(11) cis-Aconitate => Citrate. Citrate <=> cis-Aconitate + H2O (R01325, EC 4.2.1.3). Catalysed by aconitate hydratase: X953_12970, X953_02320, X953_11395.
(12) Citrate => (3S)-Citryl-CoA. Reaction R01322. No gene is listed for this step.
(13) (3S)-Citryl-CoA => Oxaloacetate + Acetyl-CoA. Reaction R00354. No gene is listed for this step.

Further reactions:
- Acetyl-CoA => Malonyl-CoA. ATP + Acetyl-CoA + HCO3- <=> ADP + Orthophosphate + Malonyl-CoA (R00742, EC 6.4.1.2). Catalysed by acetyl-CoA carboxylase, biotin carboxylase subunit: X953_10335, X953_11310; acetyl-CoA carboxylase carboxyl transferase subunit alpha: X953_08700; acetyl-CoA carboxylase carboxyl transferase subunit beta: X953_08695; acetyl-CoA carboxylase biotin carboxyl carrier protein: X953_10330, X953_11305.
- (R)-Methylmalonyl-CoA <=> Succinyl-CoA (R00833, EC 5.4.99.2). Catalysed by methylmalonyl-CoA mutase, N-terminal domain: X953_10465; methylmalonyl-CoA mutase, C-terminal domain: X953_10470.
- Acetoacetyl-CoA => Acetyl-CoA. 2 Acetyl-CoA <=> CoA + Acetoacetyl-CoA (R00238, EC 2.3.1.9). Catalysed by acetyl-CoA C-acetyltransferase: X953_17480.
- Formate + Tetrahydrofolate => 10-Formyltetrahydrofolate. Tetrahydrofolate + Formate + ATP <=> ADP + Orthophosphate + 10-Formyltetrahydrofolate (R00943, EC 6.3.4.3). Catalysed by formate--tetrahydrofolate ligase: X953_11140.
- 10-Formyltetrahydrofolate => 5,10-Methenyltetrahydrofolate. 5,10-Methenyltetrahydrofolate + H2O <=> 10-Formyltetrahydrofolate + H+ (R01655, EC 3.5.4.9). Catalysed by methylenetetrahydrofolate dehydrogenase (NADP+) / methenyltetrahydrofolate cyclohydrolase: X953_10350.
- 5,10-Methenyltetrahydrofolate => 5,10-Methylenetetrahydrofolate. 5,10-Methylenetetrahydrofolate + NADP+ <=> 5,10-Methenyltetrahydrofolate + NADPH (R01220, EC 1.5.1.5). Catalysed by methylenetetrahydrofolate dehydrogenase (NADP+) / methenyltetrahydrofolate cyclohydrolase: X953_10350.
- Acetate => Acetyl-CoA. ATP + Acetate + CoA <=> AMP + Diphosphate + Acetyl-CoA (R00235, EC 6.2.1.1). Catalysed by acetyl-CoA synthetase: X953_03935, X953_00150.

This pathway is Carbon fixation pathways in prokaryotes - Virgibacillus sp. SK37.
KEGG pathway vir00720
Class: Metabolism > Energy metabolism

Modules complete in this genome:
- Phosphate acetyltransferase-acetate kinase pathway, acetyl-CoA => acetate (M00579)
